Protein processing in endoplasmic reticulum - Nonlabens sp. MIC269
KEGG pathway nom04141
Organism: Nonlabens sp. MIC269 (Prokaryotes > Bacteria > Bacteroidota > Nonlabens)
Genes are placed on KEGG's reference pathway by orthology. The organism may not use every step.
Class: Genetic Information Processing > Folding, sorting and degradation

Genes:
- AAT17_02385: molecular chaperone Hsp90 [K04079]
- AAT17_00755: molecular chaperone Hsp20 [K13993]
